Porphyrin and chlorophyll metabolism in Alteromonas macleodii
Subsystem of MIT1002_union_SEED_model (C-CoMP-STC/GEM-mit1002), a genome-scale metabolic model of Alteromonas macleodii. It holds 27 reactions and 28 genes.
The model file names no subsystems; reactions are grouped by the subsystem or pathway that their identifiers have in BiGG, VMH, KEGG or MetaCyc, so a group may be only a fragment of its pathway.

1. pheophorbide-a hydrolase (decarboxylating) (rxn13971_c0), EC 3.1.1.82
   H2O + Pheophorbide a -> CO2 + Methanol + Pyropheophorbide a  (cytosol_0)
   Genes: MIT1002_03292 or MIT1002_02444

2. Uroporphyrinogen I carboxy-lyase (rxn03384_c0), EC 4.1.1.37
   4 H+ + UroporphyrinogenI -> 4 CO2 + CoproporphyrinogenI  (cytosol_0)
   Genes: MIT1002_03796

3. adenosylcobyric acid:(R)-1-aminopropan-2-yl phosphate ligase (rxn04384_c0), EC 6.3.1.10
   ATP + (R)-1-Aminopropan-2-yl phosphate + Adenosylcobyric acid -> ADP + Phosphate + H+ + Adenosyl cobinamide phosphate  (cytosol_0)
   Genes: MIT1002_03144

4. ATP:cob(I)yrinic acid-a,c-diamide Cobeta-adenosyltransferase (rxn03535_c0), EC 2.5.1.17
   ATP + H+ + Cob(I)yrinate diamide -> Triphosphate + Adenosyl cobyrinate diamide  (cytosol_0)
   Genes: MIT1002_01644

5. 5 aminolevulinate hydro lyase adding 5 aminolevulinate and cyclizing porphobilinogen forming (rxn00029_c0), EC 4.2.1.24
   2 5-Aminolevulinate -> 2 H2O + H+ + Porphobilinogen  (cytosol_0)
   Genes: MIT1002_00512

6. porphobilinogen 4 2 carboxyethyl 3 carboxymethylpyrrol 2 ylmethyltransferase hydrolysing (rxn00060_c0), EC 2.5.1.61, 4.3.1.8
   H2O + 4 Porphobilinogen -> 4 NH3 + Hydroxymethylbilane  (cytosol_0)
   Genes: MIT1002_00102

7. Hydroxymethylbilane hydro-lyase(cyclizing) (rxn02264_c0), EC 4.2.1.75
   Hydroxymethylbilane <-> H2O + UroporphyrinogenIII  (cytosol_0)
   Genes: MIT1002_00101

8. S-Adenosyl-L-methionine:uroporphyrin-III C-methyltransferase (rxn02287_c0), EC 2.1.1.107
   2 S-Adenosyl-L-methionine + UroporphyrinogenIII <-> 2 S-Adenosyl-homocysteine + H+ + Precorrin 2  (cytosol_0)
   Genes: MIT1002_00100 or MIT1002_00665 or MIT1002_00701

9. S adenosyl L methionine cobalt precorrin 5B C1 methyltransferase (rxn07587_c0), EC 2.1.1.195
   S-Adenosyl-L-methionine + Cobalt-precorrin 5B <-> S-Adenosyl-homocysteine + H+ + Cobalt-precorrin 6  (cytosol_0)
   Genes: MIT1002_03033

10. S-Adenosyl-L-methionine:uroporphyrin-III C-methyltransferase (rxn02774_c0), EC 1.3.1.76
   NAD + Precorrin 2 <-> NADH + 2 H+ + Sirohydrochlorin  (cytosol_0)
   Genes: MIT1002_00665

11. S-Adenosyl-L-methionine:uroporphyrin-III C-methyltransferase (rxn02056_c0), EC 4.99.1.4
   2 H+ + Siroheme <-> Sirohydrochlorin + Fe2+  (cytosol_0)
   Genes: MIT1002_00665 or MIT1002_00701

12. protoheme ferro lyase protoporphyrin forming (rxn00224_c0), EC 4.99.1.1
   Protoporphyrin + Fe2+ <-> Heme + 2 H+  (cytosol_0)
   Genes: MIT1002_03783

13. protoheme IX farnesyltransferase (rxn05120_c0), EC 2.5.1.-
   H2O + Heme + Farnesyldiphosphate -> PPi + H+ + hemeO  (cytosol_0)
   Genes: MIT1002_03925 or MIT1002_04027

14. Fe(II):oxygen oxidoreductase (rxn00056_c0), EC 1.16.3.1
   O2 + 4 H+ + 4 Fe2+ -> 2 H2O + 4 fe3  (cytosol_0)
   Genes: MIT1002_02127 or MIT1002_02126

15. Uroporphyrinogen-III carboxy-lyase (rxn02288_c0), EC 4.1.1.37
   4 H+ + UroporphyrinogenIII -> 4 CO2 + CoproporphyrinogenIII  (cytosol_0)
   Genes: MIT1002_03796

16. coproporphyrinogen III S adenosyl L methionine oxidoreductasedecarboxylating (rxn04704_c0), EC 1.3.98.3, 1.3.99.22
   2 S-Adenosyl-L-methionine + CoproporphyrinogenIII -> 2 CO2 + 2 L-Methionine + ProtoporphyrinogenIX + 2 5'-Deoxyadenosine  (cytosol_0)
   Genes: MIT1002_02323 or MIT1002_00939

17. Coproporphyrinogen:oxygen oxidoreductase(decarboxylating) (rxn02303_c0), EC 1.3.3.3
   O2 + 2 H+ + CoproporphyrinogenIII -> 2 H2O + 2 CO2 + ProtoporphyrinogenIX  (cytosol_0)
   Genes: MIT1002_00026

18. (S)-4-Amino-5-oxopentanoate 4,5-aminomutase (rxn01629_c0), EC 5.4.3.8
   5-Aminolevulinate <-> L-Glutamate1-semialdehyde  (cytosol_0)
   Genes: MIT1002_00422

19. L glutamate semialdehyde NADP plus oxidoreductaseL glutamyl tRNAGlu forming (rxn06591_c0), EC 1.2.1.70
   NADPH + H+ + L-Glutamyl-tRNA-Glu <-> NADP + L-Glutamate1-semialdehyde + tRNA-Glu  (cytosol_0)
   Genes: MIT1002_01513 or MIT1002_03779

20. L-Glutamate:tRNA(Glu) ligase (AMP-forming) (rxn06937_c0), EC 6.1.1.17, 6.1.1.24
   ATP + L-Glutamate + tRNA-Glu -> PPi + AMP + H+ + L-Glutamyl-tRNA-Glu  (cytosol_0)
   Genes: MIT1002_01603 or MIT1002_01402

21. cobalt precorrin 5A acylhydrolase (rxn07586_c0), EC 3.7.1.12
   H2O + Cobalt-precorrin 5 <-> Acetaldehyde + Cobalt-precorrin 5B  (cytosol_0)
   Genes: MIT1002_01673

22. ATP:cobinamide Cobeta-adenosyltransferase (rxn05029_c0), EC 2.5.1.17
   ATP + H+ + Cobinamide -> Triphosphate + Adenosyl cobinamide  (cytosol_0)
   Genes: MIT1002_01644

23. ATP:cob(I)alamin Co-beta-adenosyltransferase (rxn01084_c0), EC 2.5.1.17
   ATP + Cbl -> Calomide + Triphosphate  (cytosol_0)
   Genes: MIT1002_01644

24. S adenosyl L methionine precorrin 7 C15 methyltransferase C 12 decarboxylating (rxn07589_c0), EC 2.1.1.196
   S-Adenosyl-L-methionine + Cobalt-precorrin 7 -> CO2 + S-Adenosyl-homocysteine + Cobalt-precorrin 8  (cytosol_0)
   Genes: MIT1002_01310

25. precorrin-8X methylmutase (rxn04052_c0), EC 5.4.1.2, 5.4.99.60
   2 H+ + Cobalt-precorrin 8 <-> Cobyrinate  (cytosol_0)
   Genes: MIT1002_01534

26. Precorrin 8X 11,12-methylmutase (rxn03512_c0), EC 5.4.1.2, 5.4.99.61
   3 H+ + Precorrin 8 <-> Hydrogenobyrinate  (cytosol_0)
   Genes: MIT1002_01534

27. adenosylcobyric acid:(R)-1-aminopropan-2-ol ligase (ADP-forming) (rxn05054_c0), EC 6.3.1.10
   ATP + 1-Aminopropan-2-ol + Adenosylcobyric acid -> ADP + Phosphate + H+ + Adenosyl cobinamide  (cytosol_0)
   Genes: MIT1002_03144